# Metabolic pathways - Gloeomargaritales cyanobacterium VI4D9 (part 5 of 5)
KEGG pathway gcy01100
Organism: Gloeomargaritales cyanobacterium VI4D9 (Prokaryotes > Bacteria > Cyanobacteriota > unclassified Gloeomargaritales)
Projected from a reference pathway through KEGG orthologs, so not all of it need apply to this organism.
Only part of this genome's gene assignments is listed here.

Further reactions:
Heme O <=> Heme A. Heme O + H2O + 2 Acceptor <=> Heme A + 2 Reduced acceptor (R07412, EC 1.17.99.9). Catalysed by heme a synthase: LQF76_12830.
Heme <=> Biliverdin. Heme + 6 Reduced ferredoxin + 3 Oxygen + 6 H+ <=> Biliverdin + Fe2+ + CO + 6 Oxidized ferredoxin + 3 H2O (R11579, EC 1.14.15.20). Catalysed by heme oxygenase (biliverdin-producing, ferredoxin): LQF76_10775.
Hydroxyproline <=> L-1-Pyrroline-3-hydroxy-5-carboxylate. Hydroxyproline + NAD+ <=> L-1-Pyrroline-3-hydroxy-5-carboxylate + NADH + H+ (R03291, EC 1.5.1.2). Catalysed by pyrroline-5-carboxylate reductase: proC.
Hydroxyproline <=> L-1-Pyrroline-3-hydroxy-5-carboxylate. Hydroxyproline + NADP+ <=> L-1-Pyrroline-3-hydroxy-5-carboxylate + NADPH + H+ (R03293, EC 1.5.1.2). Catalysed by pyrroline-5-carboxylate reductase: proC.
alpha-D-Ribose 1-phosphate <=> D-Ribose 5-phosphate (R01057, EC 5.4.2.2). Catalysed by phosphoglucomutase: LQF76_07980.
UMP <=> UTP. UTP + H2O <=> UMP + Diphosphate (R00662, EC 3.6.1.-). Catalysed by nucleoside triphosphate pyrophosphatase: LQF76_08205.
UMP <=> Uridine. UMP + H2O <=> Uridine + Orthophosphate (R00963, EC 3.1.3.5). Catalysed by 5'-nucleotidase: LQF76_04275, LQF76_08825; 5'/3'-nucleotidase: surE.
UMP <=> Uracil. UMP + Diphosphate <=> Uracil + 5-Phospho-alpha-D-ribose 1-diphosphate (R00966, EC 2.4.2.9). Catalysed by uracil phosphoribosyltransferase: upp (LQF76_03920); pyrimidine operon attenuation protein / uracil phosphoribosyltransferase: pyrR (LQF76_13285).
Thiamin diphosphate <=> Thiamin monophosphate. Thiamin diphosphate + H2O <=> Thiamin monophosphate + Orthophosphate (R00615, EC 3.6.1.-). Catalysed by ribosome biogenesis GTPase / thiamine phosphate phosphatase: rsgA.
Thiamin diphosphate <=> Thiamin triphosphate. Thiamin diphosphate + ADP <=> Thiamin triphosphate + AMP (R11319, EC 2.7.4.3). Catalysed by adenylate kinase: LQF76_03030.
Inositol 1-phosphate <=> myo-Inositol. Inositol 1-phosphate + H2O <=> myo-Inositol + Orthophosphate (R01185, EC 3.1.3.25). Catalysed by myo-inositol-1(or 4)-monophosphatase: LQF76_10725, LQF76_12615.
Menaquinone <=> Menaquinol. Menaquinone + H+ + NADH <=> Menaquinol + NAD+ (R02964, EC 1.6.5.2). Catalysed by NAD(P)H dehydrogenase (quinone): LQF76_01315.
Links Ubiquinol and Ubiquinone. 2 Ubiquinol + Oxygen + 4 H+ <=> 2 Ubiquinone + 2 H2O + 4 H+ (R11325, EC 7.1.1.7). Catalysed by cytochrome bd ubiquinol oxidase subunit I: LQF76_05100; cytochrome bd ubiquinol oxidase subunit II: cydB (LQF76_05105).
L-Aspartate 4-semialdehyde <=> L-Homocysteine. Hydrogen sulfide + L-Aspartate 4-semialdehyde + 2 Reduced ferredoxin + 2 H+ <=> L-Homocysteine + H2O + 2 Oxidized ferredoxin (R12505, EC 2.8.1.16). Catalysed by L-aspartate semialdehyde sulfurtransferase: LQF76_10780.
meso-2,6-Diaminoheptanedioate <=> UDP-N-acetylmuramoyl-L-alanyl-gamma-D-glutamyl-meso-2,6-diaminopimelate. ATP + UDP-N-acetylmuramoyl-L-alanyl-D-glutamate + meso-2,6-Diaminoheptanedioate <=> ADP + Orthophosphate + UDP-N-acetylmuramoyl-L-alanyl-gamma-D-glutamyl-meso-2,6-diaminopimelate (R02788, EC 6.3.2.13). Catalysed by UDP-N-acetylmuramoyl-L-alanyl-D-glutamate--2,6-diaminopimelate ligase: LQF76_07450.
UDP-N-acetylmuramoyl-L-alanyl-gamma-D-glutamyl-meso-2,6-diaminopimelate <=> UDP-N-acetylmuramoyl-L-alanyl-D-glutamyl-6-carboxy-L-lysyl-D-alanyl-D-alanine. ATP + UDP-N-acetylmuramoyl-L-alanyl-gamma-D-glutamyl-meso-2,6-diaminopimelate + D-Alanyl-D-alanine <=> ADP + Orthophosphate + UDP-N-acetylmuramoyl-L-alanyl-D-glutamyl-6-carboxy-L-lysyl-D-alanyl-D-alanine (R04617, EC 6.3.2.10). Catalysed by UDP-N-acetylmuramoyl-tripeptide--D-alanyl-D-alanine ligase: LQF76_13040.
UDP-N-acetylmuramoyl-L-alanyl-D-glutamyl-6-carboxy-L-lysyl-D-alanyl-D-alanine <=> Undecaprenyl-diphospho-N-acetylmuramoyl-L-alanyl-D-glutamyl-meso-2,6-diaminopimeloyl-D-alanyl-D-alanine. UDP-N-acetylmuramoyl-L-alanyl-D-glutamyl-6-carboxy-L-lysyl-D-alanyl-D-alanine + di-trans,poly-cis-Undecaprenyl phosphate <=> UMP + Undecaprenyl-diphospho-N-acetylmuramoyl-L-alanyl-D-glutamyl-meso-2,6-diaminopimeloyl-D-alanyl-D-alanine (R05630, EC 2.7.8.13). Catalysed by phospho-N-acetylmuramoyl-pentapeptide-transferase: mraY (LQF76_07595).
Undecaprenyl-diphospho-N-acetylmuramoyl-L-alanyl-D-glutamyl-meso-2,6-diaminopimeloyl-D-alanyl-D-alanine <=> Undecaprenyl-diphospho-N-acetylmuramoyl-(N-acetylglucosamine)-L-alanyl-D-glutamyl-meso-2,6-diaminopimeloyl-D-alanyl-D-alanine. Undecaprenyl-diphospho-N-acetylmuramoyl-L-alanyl-D-glutamyl-meso-2,6-diaminopimeloyl-D-alanyl-D-alanine + UDP-N-acetyl-alpha-D-glucosamine <=> Undecaprenyl-diphospho-N-acetylmuramoyl-(N-acetylglucosamine)-L-alanyl-D-glutamyl-meso-2,6-diaminopimeloyl-D-alanyl-D-alanine + UDP (R05032, EC 2.4.1.227). Catalysed by UDP-N-acetylglucosamine--N-acetylmuramyl-(pentapeptide) pyrophosphoryl-undecaprenol N-acetylglucosamine transferase: murG (LQF76_03505).
UDP-glucose <=> alpha,alpha'-Trehalose 6-phosphate. UDP-glucose + alpha-D-Glucose 6-phosphate <=> UDP + alpha,alpha'-Trehalose 6-phosphate (R02737, EC 2.4.1.15). Catalysed by trehalose 6-phosphate synthase: LQF76_01050.
alpha,alpha'-Trehalose 6-phosphate <=> alpha,alpha-Trehalose. alpha,alpha'-Trehalose 6-phosphate + H2O <=> alpha,alpha-Trehalose + Orthophosphate (R02778, EC 3.1.3.12). Catalysed by trehalose 6-phosphate phosphatase: otsB (LQF76_01045).
Nicotinate D-ribonucleotide <=> Nicotinate D-ribonucleoside. Nicotinate D-ribonucleotide + H2O <=> Nicotinate D-ribonucleoside + Orthophosphate (R03346, EC 3.1.3.5). Catalysed by 5'-nucleotidase: LQF76_04275, LQF76_08825; 5'/3'-nucleotidase: surE.
NAD+ <=> NADP+. ATP + NAD+ <=> ADP + NADP+ (R00104, EC 2.7.1.23). Catalysed by NAD+ kinase: LQF76_12850, LQF76_13710.
NAD+ <=> NADP+. NADPH + NAD+ + H+ <=> NADP+ + NADH + H+ (R13176, EC 7.1.1.1). Catalysed by proton-translocating NAD(P)+ transhydrogenase subunit alpha: LQF76_06500, LQF76_10765; proton-translocating NAD(P)+ transhydrogenase subunit beta: LQF76_10760.
dGDP <=> dGTP. dGTP + Pyruvate <=> dGDP + Phosphoenolpyruvate (R01858, EC 2.7.1.40). Catalysed by pyruvate kinase: pyk.
dGDP <=> dGMP. ATP + dGMP <=> ADP + dGDP (R02090, EC 2.7.4.8). Catalysed by guanylate kinase: gmk.
dCDP <=> dCMP. ATP + dCMP <=> ADP + dCDP (R01665, EC 2.7.4.25). Catalysed by pantoate ligase / CMP/dCMP kinase: LQF76_05145.
L-Alanine <=> Pyruvate. L-Alanine + NAD+ + H2O <=> Pyruvate + Ammonia + NADH + H+ (R00396, EC 1.4.1.1). Catalysed by alanine dehydrogenase: ald (LQF76_00435).
L-Alanine <=> D-Alanine (R00401, EC 5.1.1.1). Catalysed by alanine racemase: alr (LQF76_08780).
Indole <=> L-Tryptophan. L-Serine + Indole <=> L-Tryptophan + H2O (R00674, EC 4.2.1.20). Catalysed by tryptophan synthase alpha chain: trpA; tryptophan synthase beta chain: trpB.
Pyridoxal phosphate <=> Pyridoxamine phosphate. Pyridoxamine phosphate + H2O + Oxygen <=> Pyridoxal phosphate + Ammonia + Hydrogen peroxide (R00277, EC 1.4.3.5). Catalysed by pyridoxamine 5'-phosphate oxidase: pdxH, LQF76_14195.
O-Phospho-L-serine <=> L-Cysteine. O-Phospho-L-serine + Hydrogen sulfide <=> L-Cysteine + Orthophosphate (R07274, EC 2.5.1.47). Catalysed by cysteine synthase: cysK, LQF76_14890.
dTTP <=> dTMP. dTTP + H2O <=> dTMP + Diphosphate (R11323, EC 3.6.1.-). Catalysed by nucleoside triphosphate pyrophosphatase: LQF76_08205.
Thymidine <=> dTMP. dTMP + H2O <=> Thymidine + Orthophosphate (R01569, EC 3.1.3.5). Catalysed by 5'-nucleotidase: LQF76_04275, LQF76_08825; 5'/3'-nucleotidase: surE.
7,8-Diaminononanoate <=> 8-Amino-7-(carboxyamino)nonanoate. 7,8-Diaminononanoate + CO2 <=> 8-Amino-7-(carboxyamino)nonanoate (R12933, EC 6.3.3.3). Catalysed by dethiobiotin synthetase: bioD.
Biotin <=> Biotinyl-5'-AMP. ATP + Biotin <=> Diphosphate + Biotinyl-5'-AMP (R01074, EC 6.3.4.15). Catalysed by BirA family transcriptional regulator, biotin operon repressor / biotin---[acetyl-CoA-carboxylase] ligase: LQF76_14405.
Biotinyl-5'-AMP <=> Holo-[carboxylase]. Biotinyl-5'-AMP + Apo-[carboxylase] <=> AMP + Holo-[carboxylase] (R05145, EC 6.3.4.15). Catalysed by BirA family transcriptional regulator, biotin operon repressor / biotin---[acetyl-CoA-carboxylase] ligase: LQF76_14405.
Urea <=> Urea-1-carboxylate. ATP + Urea + HCO3- <=> ADP + Orthophosphate + Urea-1-carboxylate (R00774, EC 6.3.4.6). Catalysed by urea/guanidine carboxylase: uca (LQF76_14410).
Urea-1-carboxylate <=> CO2. Urea-1-carboxylate + H2O <=> 2 CO2 + 2 Ammonia (R00005, EC 3.5.1.54). Catalysed by allophanate hydrolase: atzF (LQF76_14440), LQF76_14460.
HCO3- <=> CO2. HCO3- + H+ <=> CO2 + H2O (R10092, EC 4.2.1.1). Catalysed by carbonic anhydrase: LQF76_12005.
Maltose <=> D-Glucose. Amylose + n D-Glucose <=> n Maltose (R05196, EC 2.4.1.25). Catalysed by 4-alpha-glucanotransferase: malQ.
4a-Hydroxytetrahydrobiopterin <=> Dihydrobiopterin. 4a-Hydroxytetrahydrobiopterin <=> Dihydrobiopterin + H2O (R04734, EC 4.2.1.96). Catalysed by 4a-hydroxytetrahydrobiopterin dehydratase: LQF76_06515, LQF76_10710.
L-Ornithine <=> L-Proline. L-Ornithine <=> L-Proline + Ammonia (R00671, EC 4.3.1.12). Catalysed by arginine dihydrolase / ornithine cyclodeaminase: LQF76_03340.
Reduced FMN <=> Prenylated FMNH2. Dimethylallyl phosphate + Reduced FMN <=> Prenylated FMNH2 + Orthophosphate (R11225, EC 2.5.1.129). Catalysed by flavin prenyltransferase: LQF76_10535.
5-Oxoproline <=> L-Glutamate. ATP + 5-Oxoproline + 2 H2O <=> ADP + Orthophosphate + L-Glutamate (R00251, EC 3.5.2.9). Catalysed by 5-oxoprolinase (ATP-hydrolysing) subunit A: LQF76_14685.
Propanoate <=> Propanoyl-CoA. ATP + Propanoate + CoA <=> AMP + Diphosphate + Propanoyl-CoA (R00925, EC 6.2.1.1). Catalysed by acetyl-CoA synthetase: acs.
Propanoate <=> Propanoyl phosphate. ATP + Propanoate <=> ADP + Propanoyl phosphate (R01353, EC 2.7.2.1). Catalysed by acetate kinase: LQF76_03150.
myo-Inositol 4-phosphate <=> myo-Inositol. myo-Inositol 4-phosphate + H2O <=> myo-Inositol + Orthophosphate (R01186, EC 3.1.3.25). Catalysed by myo-inositol-1(or 4)-monophosphatase: LQF76_10725, LQF76_12615.
Agmatine <=> N-Carbamoylputrescine. Agmatine + H2O <=> N-Carbamoylputrescine + Ammonia (R01416, EC 3.5.3.12). Catalysed by agmatine deiminase: LQF76_03915.
N-Carbamoylputrescine <=> Putrescine. N-Carbamoylputrescine + H2O <=> Putrescine + CO2 + Ammonia (R01152, EC 3.5.1.53). Catalysed by N-carbamoylputrescine amidase: LQF76_08585.
3,4-Dihydroxymandelaldehyde <=> 3,4-Dihydroxyphenylethyleneglycol. 3,4-Dihydroxyphenylethyleneglycol + NAD+ <=> 3,4-Dihydroxymandelaldehyde + NADH + H+ (R04880, EC 1.1.1.1). Catalysed by acetaldehyde dehydrogenase / alcohol dehydrogenase: adhE.
Creatinine <=> N-Methylhydantoin. Creatinine + H2O <=> N-Methylhydantoin + Ammonia (R02922, EC 3.5.4.21). Catalysed by cytosine/creatinine deaminase: LQF76_10290.
L-Glutamate 5-semialdehyde <=> L-Glutamate. L-Glutamate 5-semialdehyde + NAD+ + H2O <=> L-Glutamate + NADH + H+ (R00245, EC 1.2.1.88). Catalysed by RHH-type transcriptional regulator, proline utilization regulon repressor / proline dehydrogenase / delta 1-pyrroline-5-carboxylate dehydrogenase: pruA.
3'-Phosphoadenylyl sulfate <=> Adenylyl sulfate. 3'-Phosphoadenylyl sulfate + H2O <=> Adenylyl sulfate + Orthophosphate (R00508, EC 3.1.3.7). Catalysed by 3'(2'), 5'-bisphosphate nucleotidase: LQF76_03720.
sn-Glycerol 3-phosphate <=> Glycerone phosphate. sn-Glycerol 3-phosphate + NAD+ <=> Glycerone phosphate + NADH + H+ (R00842, EC 1.1.1.94). Catalysed by glycerol-3-phosphate dehydrogenase (NAD(P)+): LQF76_12805.
sn-Glycerol 3-phosphate <=> Glycerone phosphate. sn-Glycerol 3-phosphate + NADP+ <=> Glycerone phosphate + NADPH + H+ (R00844, EC 1.1.1.94). Catalysed by glycerol-3-phosphate dehydrogenase (NAD(P)+): LQF76_12805.
sn-Glycerol 3-phosphate <=> 1-Acyl-sn-glycerol 3-phosphate. Acyl phosphate + sn-Glycerol 3-phosphate <=> 1-Acyl-sn-glycerol 3-phosphate + Orthophosphate (R12241, EC 2.3.1.275). Catalysed by acyl phosphate:glycerol-3-phosphate acyltransferase: plsY (LQF76_02070).
1,2-Diacyl-sn-glycerol <=> Phosphatidate. ATP + 1,2-Diacyl-sn-glycerol <=> ADP + Phosphatidate (R02240, EC 2.7.1.107). Catalysed by diacylglycerol kinase (ATP): LQF76_13265.
1,2-Diacyl-sn-glycerol <=> 3-D-Glucosyl-1,2-diacylglycerol. UDP-glucose + 1,2-Diacyl-sn-glycerol <=> UDP + 3-D-Glucosyl-1,2-diacylglycerol (R02689, EC 2.4.1.336). Catalysed by 1,2-diacylglycerol 3-beta-glucosyltransferase: LQF76_04045.
3-D-Glucosyl-1,2-diacylglycerol <=> 1,2-Diacyl-3-beta-D-galactosyl-sn-glycerol (R11080, EC 5.1.3.34). Catalysed by monoglucosyldiacylglycerol epimerase: LQF76_01625.
N-Acetyl-D-glucosamine 6-phosphate <=> N-Acetyl-D-mannosamine 6-phosphate (R02087, EC 5.1.3.9). Catalysed by N-acylglucosamine-6-phosphate 2-epimerase: LQF76_06640.
N-Acetyl-D-glucosamine 6-phosphate <=> N-Acetylmuramic acid 6-phosphate. (R)-Lactate + N-Acetyl-D-glucosamine 6-phosphate <=> N-Acetylmuramic acid 6-phosphate + H2O (R08555, EC 4.2.1.126). Catalysed by N-acetylmuramic acid 6-phosphate etherase: murQ (LQF76_08170).
CDP-diacylglycerol <=> Phosphatidylglycerophosphate. CDP-diacylglycerol + sn-Glycerol 3-phosphate <=> CMP + Phosphatidylglycerophosphate (R01801, EC 2.7.8.5). Catalysed by CDP-diacylglycerol---glycerol-3-phosphate 3-phosphatidyltransferase: pgsA (LQF76_02700).
Phosphatidylglycerophosphate <=> Phosphatidylglycerol. Phosphatidylglycerophosphate + H2O <=> Phosphatidylglycerol + Orthophosphate (R02029, EC 3.1.3.27). Catalysed by phosphatidylglycerophosphatase: LQF76_13270.
D-Glucose 6-phosphate <=> D-Glucose. ATP + D-Glucose <=> ADP + D-Glucose 6-phosphate (R00299, EC 2.7.1.2). Catalysed by glucokinase: LQF76_01700; glucokinase: LQF76_09610.
D-Glucose 6-phosphate <=> D-Fructose 6-phosphate (R00771, EC 5.3.1.9). Catalysed by glucose-6-phosphate isomerase: LQF76_11200.
Cys-Gly <=> Glycine + L-Cysteine. Cys-Gly + H2O <=> L-Cysteine + Glycine (R00899, EC 3.4.11.1). Catalysed by leucyl aminopeptidase: LQF76_12065.
Glutathione <=> R-S-Glutathione. RX + Glutathione <=> Halide + R-S-Glutathione (R03522, EC 2.5.1.18). Catalysed by glutathione S-transferase: LQF76_07200, LQF76_09475.
R-S-Cysteinylglycine <=> S-Substituted L-cysteine. R-S-Cysteinylglycine + H2O <=> S-Substituted L-cysteine + Glycine (R04951, EC 3.4.11.1). Catalysed by leucyl aminopeptidase: LQF76_12065.
4-Hydroxy-2-oxoglutarate <=> Glyoxylate. 4-Hydroxy-2-oxoglutarate <=> Pyruvate + Glyoxylate (R00470, EC 4.1.3.42). Catalysed by 2-dehydro-3-deoxyphosphogluconate aldolase / (4S)-4-hydroxy-2-oxoglutarate aldolase: LQF76_11540.
L-Asparagine <=> L-Aspartate. L-Asparagine + H2O <=> L-Aspartate + Ammonia (R00485, EC 3.5.1.1). Catalysed by L-asparaginase: LQF76_12755; L-asparaginase / beta-aspartyl-peptidase: LQF76_11470.
L-Asparagine <=> L-Aspartate. ATP + L-Aspartate + L-Glutamine + H2O <=> AMP + Diphosphate + L-Asparagine + L-Glutamate (R00578, EC 6.3.5.4). Catalysed by asparagine synthase (glutamine-hydrolysing): asnB (LQF76_06655).
ITP <=> IMP. ITP + H2O <=> IMP + Diphosphate (R00720, EC 3.6.1.66). Catalysed by XTP/dITP diphosphohydrolase: rdgB.
ITP <=> IDP. ATP + IDP <=> ADP + ITP (R00722, EC 2.7.4.6). Catalysed by nucleoside-diphosphate kinase: ndk.
Ethanol <=> Acetaldehyde. Ethanol + NADP+ <=> Acetaldehyde + NADPH + H+ (R00746, EC 1.1.1.2). Catalysed by alcohol/geraniol dehydrogenase (NADP+): LQF76_13310.
Ethanol <=> Acetaldehyde. Ethanol + NAD+ <=> Acetaldehyde + NADH + H+ (R00754, EC 1.1.1.1). Catalysed by acetaldehyde dehydrogenase / alcohol dehydrogenase: adhE.
ADP-ribose <=> D-Ribose 5-phosphate. ADP-ribose + H2O <=> AMP + D-Ribose 5-phosphate (R01054, EC 3.6.1.13, 3.6.1.-). Catalysed by ADP-ribose diphosphatase: LQF76_07690.
Butanal <=> Butanoyl-CoA. Butanal + CoA + NAD+ <=> Butanoyl-CoA + NADH + H+ (R01172, EC 1.2.1.10). Catalysed by acetaldehyde dehydrogenase / alcohol dehydrogenase: adhE.
Acyl-[acyl-carrier protein] <=> trans-2,3-Dehydroacyl-[acyl-carrier protein]. Acyl-[acyl-carrier protein] + NADP+ <=> trans-2,3-Dehydroacyl-[acyl-carrier protein] + NADPH + H+ (R01404, EC 1.3.1.10). Catalysed by enoyl-[acyl-carrier protein] reductase I: fabI.
5-Methylcytosine <=> Thymine. 5-Methylcytosine + H2O <=> Thymine + Ammonia (R01411, EC 3.5.4.1). Catalysed by cytosine/creatinine deaminase: LQF76_10290.
Cob(I)alamin <=> Cobamide coenzyme. ATP + Cob(I)alamin <=> Triphosphate + Cobamide coenzyme (R01492, EC 2.5.1.17). Catalysed by cob(I)alamin adenosyltransferase: LQF76_02860; cob(I)alamin adenosyltransferase: cobO, LQF76_10700.
Deoxycytidine <=> dCMP. dCMP + H2O <=> Deoxycytidine + Orthophosphate (R01664, EC 3.1.3.5). Catalysed by 5'-nucleotidase: LQF76_04275, LQF76_08825; 5'/3'-nucleotidase: surE.
Pyridoxal <=> Pyridoxamine. Pyridoxamine + H2O + Oxygen <=> Pyridoxal + Ammonia + Hydrogen peroxide (R01710, EC 1.4.3.5). Catalysed by pyridoxamine 5'-phosphate oxidase: pdxH, LQF76_14195.
Pyridoxal <=> Pyridoxine. Pyridoxine + Oxygen <=> Pyridoxal + Hydrogen peroxide (R01711, EC 1.4.3.5). Catalysed by pyridoxamine 5'-phosphate oxidase: pdxH, LQF76_14195.
(R)-S-Lactoylglutathione <=> (R)-Lactate. (R)-S-Lactoylglutathione + H2O <=> Glutathione + (R)-Lactate (R01736, EC 3.1.2.6). Catalysed by hydroxyacylglutathione hydrolase: gloB (LQF76_09225).
O-Acetyl-L-homoserine <=> L-Homoserine. Acetyl-CoA + L-Homoserine <=> CoA + O-Acetyl-L-homoserine (R01776, EC 2.3.1.31). Catalysed by homoserine O-acetyltransferase/O-succinyltransferase: LQF76_11345.
Nicotinamide-beta-riboside <=> Nicotinamide D-ribonucleotide. Nicotinamide D-ribonucleotide + H2O <=> Nicotinamide-beta-riboside + Orthophosphate (R02323, EC 3.1.3.5). Catalysed by 5'-nucleotidase: LQF76_04275, LQF76_08825; 5'/3'-nucleotidase: surE.
Nicotinamide D-ribonucleotide <=> NAD+. ATP + Nicotinamide D-ribonucleotide <=> Diphosphate + NAD+ (R00137, EC 2.7.7.18). Catalysed by nicotinate-nucleotide adenylyltransferase: LQF76_05790.
Bilirubin <=> Biliverdin. Bilirubin + NAD+ <=> Biliverdin + NADH + H+ (R02391, EC 1.3.1.24). Catalysed by biliverdin reductase: LQF76_08290.
Bilirubin <=> Biliverdin. Bilirubin + NADP+ <=> Biliverdin + NADPH + H+ (R02393, EC 1.3.1.24). Catalysed by biliverdin reductase: LQF76_08290.
Deoxyuridine <=> dUMP. dUMP + H2O <=> Deoxyuridine + Orthophosphate (R02102, EC 3.1.3.5). Catalysed by 5'-nucleotidase: LQF76_04275, LQF76_08825; 5'/3'-nucleotidase: surE.
(R)-S-Lactoylglutathione <=> Methylglyoxal. (R)-S-Lactoylglutathione <=> Glutathione + Methylglyoxal (R02530, EC 4.4.1.5). Catalysed by lactoylglutathione lyase: gloA (LQF76_10495).
beta-D-Fructose 6-phosphate <=> alpha-D-Glucose 6-phosphate. alpha-D-Glucose 6-phosphate <=> beta-D-Fructose 6-phosphate (R02740, EC 5.3.1.9). Catalysed by glucose-6-phosphate isomerase: LQF76_11200.
2-Deoxy-D-ribose 5-phosphate <=> D-Glyceraldehyde 3-phosphate. 2-Deoxy-D-ribose 5-phosphate <=> D-Glyceraldehyde 3-phosphate + Acetaldehyde (R01066, EC 4.1.2.4). Catalysed by deoxyribose-phosphate aldolase: deoC (LQF76_08840).
3-Oxoacyl-[acyl-carrier protein] <=> (3R)-3-Hydroxyacyl-[acyl-carrier protein]. (3R)-3-Hydroxyacyl-[acyl-carrier protein] + NADP+ <=> 3-Oxoacyl-[acyl-carrier protein] + NADPH + H+ (R02767, EC 1.1.1.100). Catalysed by 3-oxoacyl-[acyl-carrier protein] reductase: fabG.
(3R)-3-Hydroxyacyl-[acyl-carrier protein] <=> trans-2,3-Dehydroacyl-[acyl-carrier protein]. (3R)-3-Hydroxyacyl-[acyl-carrier protein] <=> trans-2,3-Dehydroacyl-[acyl-carrier protein] + H2O (R10208, EC 4.2.1.59). Catalysed by 3-hydroxyacyl-[acyl-carrier-protein] dehydratase: fabZ.
UDP-N-acetylmuramoyl-L-alanine <=> UDP-N-acetylmuramoyl-L-alanyl-D-glutamate. ATP + UDP-N-acetylmuramoyl-L-alanine + D-Glutamate <=> ADP + Orthophosphate + UDP-N-acetylmuramoyl-L-alanyl-D-glutamate (R02783, EC 6.3.2.9). Catalysed by UDP-N-acetylmuramoylalanine--D-glutamate ligase: murD (LQF76_05095).
UDP-N-acetylmuramoyl-L-alanyl-gamma-D-glutamyl-L-lysine <=> UDPMurNAc(oyl-L-Ala-D-gamma-Glu-L-Lys-D-Ala-D-Ala). ATP + UDP-N-acetylmuramoyl-L-alanyl-gamma-D-glutamyl-L-lysine + D-Alanyl-D-alanine <=> ADP + Orthophosphate + UDPMurNAc(oyl-L-Ala-D-gamma-Glu-L-Lys-D-Ala-D-Ala) (R04573, EC 6.3.2.10). Catalysed by UDP-N-acetylmuramoyl-tripeptide--D-alanyl-D-alanine ligase: LQF76_13040.
UDPMurNAc(oyl-L-Ala-D-gamma-Glu-L-Lys-D-Ala-D-Ala) <=> MurAc(oyl-L-Ala-D-gamma-Glu-L-Lys-D-Ala-D-Ala)-diphospho-undecaprenol. UDPMurNAc(oyl-L-Ala-D-gamma-Glu-L-Lys-D-Ala-D-Ala) + di-trans,poly-cis-Undecaprenyl phosphate <=> UMP + MurAc(oyl-L-Ala-D-gamma-Glu-L-Lys-D-Ala-D-Ala)-diphospho-undecaprenol (R05629, EC 2.7.8.13). Catalysed by phospho-N-acetylmuramoyl-pentapeptide-transferase: mraY.
MurAc(oyl-L-Ala-D-gamma-Glu-L-Lys-D-Ala-D-Ala)-diphospho-undecaprenol <=> Undecaprenyl-diphospho-N-acetylmuramoyl-(N-acetylglucosamine)-L-alanyl-gamma-D-glutamyl-L-lysyl-D-alanyl-D-alanine. MurAc(oyl-L-Ala-D-gamma-Glu-L-Lys-D-Ala-D-Ala)-diphospho-undecaprenol + UDP-N-acetyl-alpha-D-glucosamine <=> Undecaprenyl-diphospho-N-acetylmuramoyl-(N-acetylglucosamine)-L-alanyl-gamma-D-glutamyl-L-lysyl-D-alanyl-D-alanine + UDP (R05662, EC 2.4.1.227). Catalysed by UDP-N-acetylglucosamine--N-acetylmuramyl-(pentapeptide) pyrophosphoryl-undecaprenol N-acetylglucosamine transferase: murG.
XTP <=> Xanthosine 5'-phosphate. XTP + H2O <=> Xanthosine 5'-phosphate + Diphosphate (R02720, EC 3.6.1.66). Catalysed by XTP/dITP diphosphohydrolase: rdgB.
Pantetheine <=> Pantetheine 4'-phosphate. ATP + Pantetheine <=> ADP + Pantetheine 4'-phosphate (R02971, EC 2.7.1.33). Catalysed by type III pantothenate kinase: LQF76_12475.
3-Mercaptolactate <=> Mercaptopyruvate. 3-Mercaptolactate + NAD+ <=> Mercaptopyruvate + NADH + H+ (R03104, EC 1.1.1.27). Catalysed by L-lactate dehydrogenase: LQF76_03610.
UDP-N-acetylmuramoyl-L-alanine <=> UDP-N-acetylmuramate. ATP + UDP-N-acetylmuramate + L-Alanine <=> ADP + Orthophosphate + UDP-N-acetylmuramoyl-L-alanine (R03193, EC 6.3.2.8). Catalysed by UDP-N-acetylmuramate--alanine ligase: murC (LQF76_01575).
3'-AMP <=> Adenosine. 3'-AMP + H2O <=> Adenosine + Orthophosphate (R01562, EC 3.1.3.6). Catalysed by 5'/3'-nucleotidase: surE.
3'-UMP <=> Uridine. 3'-UMP + H2O <=> Uridine + Orthophosphate (R01877, EC 3.1.3.6). Catalysed by 5'/3'-nucleotidase: surE.
Carbamate <=> Carbamoyl phosphate. ATP + Carbamate <=> ADP + Carbamoyl phosphate (R01395, EC 6.3.5.5). Catalysed by carbamoyl-phosphate synthase large subunit: carB; carbamoyl-phosphate synthase small subunit: carA.
L-Selenocysteine <=> L-Alanine + Hydrogen selenide. L-Selenocysteine + Reduced acceptor <=> Hydrogen selenide + L-Alanine + Acceptor (R03599, EC 4.4.1.16). Catalysed by cysteine desulfurase / selenocysteine lyase: LQF76_11370.
Phylloquinone <=> Phylloquinol. Phylloquinone + NADH + H+ <=> Phylloquinol + NAD+ (R03816, EC 1.6.5.2). Catalysed by NAD(P)H dehydrogenase (quinone): LQF76_01315.
Glutaminyl-tRNA <=> L-Glutamyl-tRNA(Gln). Glutaminyl-tRNA + L-Glutamate + Orthophosphate + ADP <=> L-Glutamyl-tRNA(Gln) + L-Glutamine + ATP + H2O (R03905, EC 6.3.5.7). Catalysed by aspartyl-tRNA(Asn)/glutamyl-tRNA(Gln) amidotransferase subunit A: gatA (LQF76_11845); aspartyl-tRNA(Asn)/glutamyl-tRNA(Gln) amidotransferase subunit B: gatB (LQF76_08515); aspartyl-tRNA(Asn)/glutamyl-tRNA(Gln) amidotransferase subunit C: gatC (LQF76_07730).
3'-CMP <=> Cytidine. 3'-CMP + H2O <=> Cytidine + Orthophosphate (R02370, EC 3.1.3.6). Catalysed by 5'/3'-nucleotidase: surE.
Selenohomocysteine <=> L-Selenomethionine. Selenohomocysteine + 5-Methyltetrahydropteroyltri-L-glutamate <=> L-Selenomethionine + Tetrahydropteroyltri-L-glutamate (R09365, EC 2.1.1.13). Catalysed by 5-methyltetrahydrofolate--homocysteine methyltransferase: metH.
L-Selenomethionine <=> Selenomethionyl-tRNA(Met). ATP + L-Selenomethionine + tRNA(Met) <=> AMP + Diphosphate + Selenomethionyl-tRNA(Met) (R04773, EC 6.1.1.10). Catalysed by methionyl-tRNA synthetase: metG (LQF76_04975).
Guanosine 3'-phosphate <=> Guanosine. Guanosine 3'-phosphate + H2O <=> Guanosine + Orthophosphate (R02148, EC 3.1.3.6). Catalysed by 5'/3'-nucleotidase: surE.
trans-3-Chloroallyl aldehyde <=> trans-3-Chloro-2-propene-1-ol. trans-3-Chloro-2-propene-1-ol + NAD+ <=> trans-3-Chloroallyl aldehyde + NADH + H+ (R05233, EC 1.1.1.1). Catalysed by acetaldehyde dehydrogenase / alcohol dehydrogenase: adhE.
cis-3-Chloroallyl aldehyde <=> cis-3-Chloro-2-propene-1-ol. cis-3-Chloro-2-propene-1-ol + NAD+ <=> cis-3-Chloroallyl aldehyde + NADH + H+ (R05234, EC 1.1.1.1). Catalysed by acetaldehyde dehydrogenase / alcohol dehydrogenase: adhE.
cis-2-Chloro-4-carboxymethylenebut-2-en-1,4-olide <=> 2-Chloromaleylacetate. cis-2-Chloro-4-carboxymethylenebut-2-en-1,4-olide + H2O <=> 2-Chloromaleylacetate (R05511, EC 3.1.1.45). Catalysed by carboxymethylenebutenolidase: LQF76_06595.
Cobalt-precorrin 3 <=> Cobalt-precorrin 4. Cobalt-precorrin 3 + S-Adenosyl-L-methionine <=> Cobalt-precorrin 4 + S-Adenosyl-L-homocysteine (R05809, EC 2.1.1.131). Catalysed by cobalt-precorrin 5A hydrolase / cobalt-factor III methyltransferase / precorrin-3B C17-methyltransferase: cobJ.
(R)-Lipoate <=> Lipoyl-AMP. ATP + (R)-Lipoate <=> Diphosphate + Lipoyl-AMP (R07770, EC 6.3.1.20). Catalysed by lipoate---protein ligase: LQF76_03210.
4-Fluoromuconolactone <=> 2-Maleylacetate. 4-Fluoromuconolactone + H2O <=> 2-Maleylacetate + Hydrofluoric acid (R08121, EC 3.1.1.45). Catalysed by carboxymethylenebutenolidase: LQF76_06595.
Chlorophyll b <=> Chlorophyllide b. Chlorophyllide b + Phytyl diphosphate <=> Chlorophyll b + Diphosphate (R09067, EC 2.5.1.62). Catalysed by chlorophyll/bacteriochlorophyll a synthase: chlG.
L-Allothreonine <=> L-2-Amino-3-oxobutanoic acid. L-Allothreonine + NADP+ <=> L-2-Amino-3-oxobutanoic acid + NADPH + H+ (R10851, EC 1.1.1.381). Catalysed by 3-hydroxy acid dehydrogenase / malonic semialdehyde reductase: LQF76_01715.
gamma-L-Glutamyl-L-2-aminobutyrate <=> Ophthalmate. ATP + gamma-L-Glutamyl-L-2-aminobutyrate + Glycine <=> ADP + Orthophosphate + Ophthalmate (R10994, EC 6.3.2.3). Catalysed by glutathione synthase: gshB.
(R)-Lipoate <=> Enzyme N6-(lipoyl)lysine. ATP + (R)-Lipoate + [Lipoyl-carrier protein]-L-lysine <=> Protein N6-(lipoyl)lysine + AMP + Diphosphate (R11143, EC 6.3.1.20). Catalysed by lipoate---protein ligase: LQF76_03210.
Acyl-[acyl-carrier protein] <=> Acyl phosphate. Acyl-[acyl-carrier protein] + Orthophosphate <=> Acyl phosphate + Acyl-carrier protein (R12240, EC 2.3.1.274). Catalysed by phosphate acyltransferase: plsX (LQF76_09395).
(R)-Lipoate <=> Lipoylprotein. ATP + (R)-Lipoate + Glycine cleavage system H <=> Lipoylprotein + AMP + Diphosphate (R12433, EC 6.3.1.20). Catalysed by lipoate---protein ligase: LQF76_03210.
Dihydrolipoate <=> Dihydrolipoyl-AMP. ATP + Dihydrolipoate <=> Dihydrolipoyl-AMP + Diphosphate (R12434). Catalysed by lipoate---protein ligase: LQF76_03210.
Acyl-[acyl-carrier protein] + Malonyl-[acyl-carrier protein] <=> 3-Oxoacyl-[acyl-carrier protein] + CO2 + Acyl-carrier protein (R02768, EC 2.3.1.179). Catalysed by 3-oxoacyl-[acyl-carrier-protein] synthase II: fabF, LQF76_08850.

Other genes on the map:
apcA (LQF76_06555): allophycocyanin subunit alpha [K02092]
LQF76_00340: allophycocyanin subunit beta [K02093]
apcB (LQF76_06560): allophycocyanin subunit beta [K02093]
LQF76_06565: phycobilisome linker polypeptide [K02094]
LQF76_00345: allophycocyanin subunit alpha-B [K02095]
LQF76_12720: allophycocyanin subunit alpha-B [K02095]
LQF76_05360: phycobilisome rod-core linker polypeptide [K02096]
apcB (LQF76_01280): allophycocyanin subunit beta [K02097]
atpB (LQF76_12385): F0F1 ATP synthase subunit A [K02108]
LQF76_12395: F0F1 ATP synthase subunit B' [K02109]
LQF76_12400: F0F1 ATP synthase subunit B [K02109]
atpE (LQF76_12390): ATP synthase F0 subunit C [K02110]
atpA (LQF76_12410): F0F1 ATP synthase subunit alpha [K02111; EC 7.1.2.2, 7.2.2.1]
atpD (LQF76_02335): F0F1 ATP synthase subunit beta [K02112; EC 7.1.2.2, 7.2.2.1]
atpH (LQF76_12405): ATP synthase F1 subunit delta [K02113]
atpC (LQF76_02340): ATP synthase F1 subunit epsilon [K02114]
LQF76_12415: F0F1 ATP synthase subunit gamma [K02115]
ctaD (LQF76_05505): cytochrome c oxidase subunit I [K02274; EC 7.1.1.9]
LQF76_05510: cytochrome c oxidase subunit II [K02275; EC 7.1.1.9]
cpcA (LQF76_05765): phycocyanin subunit alpha [K02284]
LQF76_05770: phycocyanin subunit beta [K02285]
LQF76_05760: phycobilisome linker polypeptide [K02286]
LQF76_15070: phycobilisome linker polypeptide [K02286]
LQF76_07095: phycobilisome linker polypeptide [K02287]
LQF76_07090: HEAT repeat domain-containing protein [K02288; EC 4.4.1.32]
LQF76_04835: HEAT repeat domain-containing protein [K02289; EC 4.4.1.32]
LQF76_05775: phycobilisome rod-core linker polypeptide [K02290]
LQF76_12925: phycobilisome rod-core linker polypeptide [K02290]
petA (LQF76_08365): apocytochrome f [K02634]
LQF76_12770: cytochrome b6 [K02635]
petD (LQF76_12765): cytochrome b6-f complex subunit IV [K02637]
petE (LQF76_08490): plastocyanin [K02638]
LQF76_02815: 2Fe-2S iron-sulfur cluster-binding protein [K02639]
LQF76_05485: 2Fe-2S iron-sulfur cluster-binding protein [K02639]
LQF76_05525: ferredoxin [K02639]
LQF76_06340: 2Fe-2S iron-sulfur cluster-binding protein [K02639]
petG (LQF76_13745): cytochrome b6-f complex subunit PetG [K02640]
LQF76_00245: hypothetical protein [K02641; EC 1.18.1.2]
LQF76_07350: photosystem I reaction center subunit II [K02692]
LQF76_02395: photosystem I reaction center subunit IV [K02693]
LQF76_12815: Photosystem I reaction center subunit III [K02694]
psaI (LQF76_12260): photosystem I reaction center subunit VIII [K02696]
LQF76_12820: Photosystem I reaction center subunit IX [K02697]
psaK (LQF76_01560): photosystem I reaction center subunit PsaK [K02698]
LQF76_12825: photosystem I reaction center subunit XI [K02699]
psaM (LQF76_09470): photosystem I reaction center subunit XII [K02700]
psbB (LQF76_07005): photosystem II chlorophyll-binding protein CP47 [K02704]
psbC (LQF76_05075): photosystem II reaction center protein CP43 [K02705]
psbE (LQF76_08620): cytochrome b559 subunit alpha [K02707]
psbF (LQF76_08625): cytochrome b559 subunit beta [K02708]
psbH (LQF76_10690): photosystem II reaction center protein PsbH [K02709]
LQF76_03635: photosystem II reaction center protein I [K02710]
LQF76_08635: photosystem II reaction center protein J [K02711]
LQF76_10425: photosystem II reaction center protein K [K02712]
LQF76_08630: photosystem II reaction center protein L [K02713]
psbM (LQF76_07655): photosystem II reaction center protein PsbM [K02714]
LQF76_09600: photosystem II manganese-stabilizing polypeptide [K02716]
psbP (LQF76_06985): photosystem II reaction center PsbP [K02717]
LQF76_04190: photosystem II protein T [K02718]
psbU (LQF76_07825): photosystem II complex extrinsic protein PsbU [K02719]
psbV (LQF76_04535): photosystem II cytochrome c-550 [K02720]
psbV2 (LQF76_04540): photosystem II cytochrome PsbV2 [K02720]
LQF76_07150: photosystem II reaction center X protein [K02722]
LQF76_06105: photosystem II protein Y [K02723]
psbZ (LQF76_14280): photosystem II reaction center protein PsbZ [K02724]
LQF76_02250: penicillin-binding protein 2 [K03587; EC 3.4.16.4]
LQF76_00175: cytochrome b6-f complex subunit PetN [K03689]
mrdA (LQF76_03345): penicillin-binding protein 2 [K05515; EC 3.4.16.4]
dacB (LQF76_08200): D-alanyl-D-alanine carboxypeptidase/D-alanyl-D-alanine-endopeptidase [K07259; EC 3.4.16.4, 3.4.21.-]
LQF76_04120: M15 family metallopeptidase [K07260; EC 3.4.17.14]
psb27 (LQF76_00550): photosystem II protein Psb27 [K08902]
psb28 (LQF76_01780): photosystem II reaction center protein Psb28 [K08903]
LQF76_02430: c-type cytochrome [K08906]

Modules complete in this genome:
Lysine biosynthesis, DAP aminotransferase pathway, aspartate => lysine (M00527)
Cysteine biosynthesis, serine => cysteine (M00021)
Tryptophan biosynthesis, chorismate => tryptophan (M00023)
Ornithine biosynthesis, glutamate => ornithine (M00028)
De novo purine biosynthesis, PRPP + glutamine => IMP (M00048)
Adenine ribonucleotide biosynthesis, IMP => ADP,ATP (M00049)
Guanine ribonucleotide biosynthesis, IMP => GDP,GTP (M00050)
Pyrimidine ribonucleotide biosynthesis, UMP => UDP/UTP,CDP/CTP (M00052)
beta-Oxidation, acyl-CoA synthesis (M00086)
NAD(P)H:quinone oxidoreductase, chloroplasts and cyanobacteria (M00145)
Citrate cycle, first carbon oxidation, oxaloacetate => 2-oxoglutarate (M00010)
Glycolysis, core module involving three-carbon compounds (M00002)
Pentose phosphate pathway (Pentose phosphate cycle) (M00004)
PRPP biosynthesis, ribose-5P => PRPP (M00005)
Pentose phosphate pathway, oxidative phase, glucose-6P => ribulose-5P (M00006)
NAD biosynthesis, aspartate => quinolinate => NAD (M00115)
Pentose phosphate pathway, non-oxidative phase, fructose-6P => ribose-5P (M00007)
Proline biosynthesis, glutamate => proline (M00015)
Threonine biosynthesis, aspartate => homoserine => threonine (M00018)
Coenzyme A biosynthesis, pantothenate => CoA (M00120)
Heme biosynthesis, plants and bacteria, glutamate => heme (M00121)
Lycopene biosynthesis, geranylgeranyl-PP => lycopene (M00097)
UDP-Glc biosynthesis, Glc => UDP-Glc (M00549)
Glycine cleavage system (M00621)
Assimilatory nitrate reduction, nitrate => ammonia (M00531)
F-type ATPase, prokaryotes and chloroplasts (M00157)
Leucine biosynthesis, 2-oxoisovalerate => 2-oxoisocaproate (M00432)
Fatty acid biosynthesis, elongation (M00083)
Photosystem II (M00161)
Pyruvate oxidation, pyruvate => acetyl-CoA (M00307)
Photosystem I (M00163)
Reductive pentose phosphate cycle (Calvin cycle) (M00165)
Nitrogen fixation, nitrogen => ammonia (M00175)
Arginine biosynthesis, ornithine => arginine (M00844)
Glycogen biosynthesis, glucose-1P => glycogen/starch (M00854)
Lipoic acid biosynthesis, plants and bacteria, octanoyl-ACP => dihydrolipoyl-E2/H (M00881)
Proline degradation, proline => glutamate (M00970)
Biotin biosynthesis, BioU pathway, pimeloyl-ACP/CoA => biotin (M00950)
GDP-L-Fuc biosynthesis, GDP-Man => GDP-L-Fuc (M01016)
PreQ1 biosynthesis, GTP => 7-Aminomethyl-7-deazaguanine (M00988)
UDP-GlcA/GalA biosynthesis, UDP-Glc => UDP-GlcA => UDP-GalA (M00999)
Ornithine-ammonia cycle (M00978)
GDP-Man biosynthesis, Fru-6P => GDP-Man (M01000)

Related pathways:
Glycolysis / Gluconeogenesis; Citrate cycle (TCA cycle); Pentose phosphate pathway; Pentose and glucuronate interconversions; Fructose and mannose metabolism; Galactose metabolism; Ascorbate and aldarate metabolism; Fatty acid biosynthesis; Fatty acid degradation; Steroid biosynthesis; Ubiquinone and other terpenoid-quinone biosynthesis; Oxidative phosphorylation; Photosynthesis; Photosynthesis - antenna proteins; Arginine biosynthesis; Purine metabolism; Pyrimidine metabolism; Alanine, aspartate and glutamate metabolism; Glycine, serine and threonine metabolism; Monobactam biosynthesis; Cysteine and methionine metabolism; Valine, leucine and isoleucine degradation; Valine, leucine and isoleucine biosynthesis; Lysine biosynthesis; Lysine degradation; Arginine and proline metabolism; Carbapenem biosynthesis; Histidine metabolism; Tyrosine metabolism; Phenylalanine metabolism; Chlorocyclohexane and chlorobenzene degradation; Fluorobenzoate degradation; Phenylalanine, tyrosine and tryptophan biosynthesis; Novobiocin biosynthesis; beta-Alanine metabolism; Taurine and hypotaurine metabolism; Selenocompound metabolism; Cyanoamino acid metabolism; D-Amino acid metabolism; Glutathione metabolism; Starch and sucrose metabolism; Other glycan degradation; Other types of O-glycan biosynthesis; Mannose type O-glycan biosynthesis; Amino sugar and nucleotide sugar metabolism; Streptomycin biosynthesis; Polyketide sugar unit biosynthesis; Lipopolysaccharide biosynthesis; O-Antigen nucleotide sugar biosynthesis; O-Antigen repeat unit biosynthesis; Exopolysaccharide biosynthesis; Peptidoglycan biosynthesis; Teichoic acid biosynthesis; Glycerolipid metabolism; Inositol phosphate metabolism; Glycerophospholipid metabolism; Pyruvate metabolism; Toluene degradation; Chloroalkane and chloroalkene degradation; Naphthalene degradation; Aminobenzoate degradation; Glyoxylate and dicarboxylate metabolism; Propanoate metabolism; Butanoate metabolism; C5-Branched dibasic acid metabolism; One carbon pool by folate; Methane metabolism; Carbon fixation by Calvin cycle; Other carbon fixation pathways; Thiamine metabolism; Riboflavin metabolism; Vitamin B6 metabolism; Nicotinate and nicotinamide metabolism; Pantothenate and CoA biosynthesis; Biotin metabolism; Lipoic acid metabolism; Folate biosynthesis; Atrazine degradation; Porphyrin metabolism; Terpenoid backbone biosynthesis; Carotenoid biosynthesis; Pinene, camphor and geraniol degradation; Sesquiterpenoid and triterpenoid biosynthesis; Nitrogen metabolism; Sulfur metabolism
